One subsystem of 1310.5 (emmamglass/ProbioticsAndWomensHealth), a genome-scale metabolic model of Streptococcus sobrinus: 3 reactions and 3 genes.
The model file names no subsystems; reactions are grouped by the subsystem or pathway that their identifiers have in BiGG, VMH, KEGG or MetaCyc, so a group may be only a fragment of its pathway.
The model names genes by KEGG entries, such as dex:HWD60_13890. These are probably homologs, not this organism's own genes.

reaction | equation | compartment | EC | gene rule | PMID
3-Hydroxypropionyl-CoA hydro-lyase | 3-Hydroxypropanoyl-CoA <=> H2O + Acrylyl-CoA | cytosol | 4.2.1.116, 4.2.1.17 | dex:HWD60_13890 | -
Propanoyl-Coa:(Acceptor) 2,3-Oxidoreductase | Acrylyl-CoA + FADH2 => Propionyl-CoA + FAD | cytosol | 1.3.99.3 | blas:BSY18_2484 | -
3-aminopropanal:NAD+ oxidoreductase | 3-Aminopropanal + H2O + NAD <=> beta-Alanine + NADH + 2 H+ | cytosol | 1.2.1.-, 1.2.1.19, 1.2.1.3 | sld:T261_0279 | -

Subsystem: beta-Alanine metabolism